Unified Creole Potato Metabolic Model (oquinterol/GEMs-Phureja-Creole): Pantothenate and CoA biosynthesis
Organism: an organism or community that the file does not name
9 reactions and 19 genes.
The model file names no subsystems; reactions are grouped by the subsystem or pathway that their identifiers have in BiGG, VMH, KEGG or MetaCyc, so a group may be only a fragment of its pathway.

1. ATP:dephospho-CoA 3'-phosphotransferase, EC 2.7.1.24
   ATP + Dephospho-CoA <=> ADP + CoA + H+  (compartment x0)
   Genes: g177172.t1 or g177178.t1 or g177179.t1 or g177183.t1

2. 5,10-Methylenetetrahydrofolate:3-methyl-2-oxobutanoate, EC 2.1.2.11
   H2O + 3-Methyl-2-oxobutanoate + 5-10-Methylenetetrahydrofolate <=> Tetrahydrofolate + 2-Dehydropantoate  (cytosol)
   Genes: g139544.t1 or g187594.t1

3. (R)-Pantoate:NADP+ 2-oxidoreductase, EC 1.1.1.169
   NADP + Pantoate <=> NADPH + H+ + 2-Dehydropantoate  (cytosol)

4. 5,10-Methylenetetrahydrofolate:3-methyl-2-oxobutanoate, EC 2.1.2.11
   H2O + 3-Methyl-2-oxobutanoate + 5-10-Methylenetetrahydrofolate <=> Tetrahydrofolate + 2-Dehydropantoate  (m0)
   Genes: g139544.t1 or g187594.t1

5. ATP:pantothenate 4'-phosphotransferase, EC 2.7.1.33
   ATP + PAN <=> ADP + H+ + 4-phosphopantothenate  (cytosol)
   Genes: g171634.t1 or g172088.t1 or g24644.t1 or g24645.t1 or g46668.t1 or g46670.t1 or g70949.t1

6. phosphopantothenate-cysteine ligase, EC 6.3.2.5
   CTP + L-Cysteine + 4-phosphopantothenate <=> PPi + CMP + 2 H+ + (R)-4'-Phosphopantothenoyl-L-cysteine  (cytosol)

7. N-[(R)-4'-Phosphopantothenoyl]-L-cysteine carboxy-lyase, EC 4.1.1.36
   H+ + (R)-4'-Phosphopantothenoyl-L-cysteine <=> CO2 + Phosphopantetheine  (cytosol)
   Genes: g138403.t1 or g138405.t1 or g189004.t1

8. ATP:pantetheine-4'-phosphate adenylyltransferase, EC 2.7.7.3
   ATP + Phosphopantetheine <=> PPi + Dephospho-CoA  (cytosol)
   Genes: g28771.t1 or g30512.t1 or g33253.t1

9. ATP:dephospho-CoA 3'-phosphotransferase, EC 2.7.1.24
   ATP + Dephospho-CoA <=> ADP + CoA + H+  (cytosol)
   Genes: g177172.t1 or g177178.t1 or g177179.t1 or g177183.t1